Nucleotide Metabolism in an organism or community that the file does not name
Subsystem of GCF_020709335.1 (pascalaldo/bigg_models_data), a genome-scale metabolic model of an organism or community that the file does not name. It holds 43 reactions and 14 genes.
The model file names no subsystems; reactions are grouped by the subsystem or pathway that their identifiers have in BiGG, VMH, KEGG or MetaCyc, so a group may be only a fragment of its pathway.

1. Adenylate kinase (Inorganic triphosphate) (ADK2), EC 2.7.4.3
   AMP + Inorganic triphosphate <-> ADP + Diphosphate  (cytosol)
   Genes: CLOINNGCF_020709335_19060

2. Adenylate kinase (Inorganic triphosphate) (ADK2_1)
   AMP + Inorganic triphosphate <-> ADP + Diphosphate  (cytosol)
   Genes: CLOINNGCF_020709335_19060

3. NCAIR synthetase and NCAIR mutase (AIRC4)
   5-amino-1-(5-phospho-D-ribosyl)imidazole + ATP + Bicarbonate -> 5-amino-1-(5-phospho-D-ribosyl)imidazole-4-carboxylate + ADP + H+ + Phosphate  (cytosol)
   Genes: CLOINNGCF_020709335_02860

4. DTTP cytidine 5'-phosphotransferase (CDDTPP)
   Cytidine + DTTP <-> CMP + DTDP + H+  (cytosol)
   Genes: CLOINNGCF_020709335_04620

5. NAD kinase dTTP (NADKd)
   DTTP + Nicotinamide adenine dinucleotide <-> DTDP + Nicotinamide adenine dinucleotide phosphate + H+  (cytosol)
   Genes: CLOINNGCF_020709335_02635

6. CMP deaminase (CMPDAi), EC 3.5.4.12
   CMP + H2O + H+ -> Ammonium + UMP  (cytosol)
   Genes: CLOINNGCF_020709335_02480

7. CTP synthase  NH3 (CTPS1), EC 6.3.4.2
   ATP + Ammonium + UTP -> ADP + CTP + 2 H+ + Phosphate  (cytosol)
   Genes: CLOINNGCF_020709335_16515

8. Cytidine kinase (ATP) (CYTDK1_1)
   ATP + Cytidine -> ADP + CMP + H+  (cytosol)
   Genes: CLOINNGCF_020709335_04620

9. Cytidine kinase (GTP) (CYTDK2_1)
   Cytidine + GTP -> CMP + GDP + H+  (cytosol)
   Genes: CLOINNGCF_020709335_04620

10. Cytidylate kinase (dCMP,dGTP) (CYTK11_1)
   Cytidine + DGTP <-> CMP + DGDP + H+  (cytosol)
   Genes: CLOINNGCF_020709335_04620

11. DATP cytidine 5'-phosphotransferase (DACTPP)
   Cytidine + DATP -> CMP + DADP + H+  (cytosol)
   Genes: CLOINNGCF_020709335_04620

12. DATP uridine 5'-phosphotransferase (DAUPP)
   DATP + Uridine -> DADP + UMP + H+  (cytosol)
   Genes: CLOINNGCF_020709335_04620

13. DCTP cytidine 5'-phosphotransferase (DCPP)
   Cytidine + DCTP -> CMP + DCDP + H+  (cytosol)
   Genes: CLOINNGCF_020709335_04620

14. DGTP uridine 5'-phosphotransferase (DGUPP)
   DGTP + Uridine -> DGDP + UMP + H+  (cytosol)
   Genes: CLOINNGCF_020709335_04620

15. Dihydoorotic acid dehydrogenase NAD (DHORD6)
   (S)-Dihydroorotate + Nicotinamide adenine dinucleotide -> H+ + Nicotinamide adenine dinucleotide - reduced + Orotate  (cytosol)
   Genes: CLOINNGCF_020709335_21215 and CLOINNGCF_020709335_21220

16. Deoxyribokinase (DRBK_1)
   ATP + Deoxyribose -> 2-Deoxy-D-ribose 5-phosphate + ADP + H+  (cytosol)
   Genes: CLOINNGCF_020709335_00115

17. DTTP uridine 5'-phosphotransferase (DTUPP)
   DTTP + Uridine -> DTDP + UMP + H+  (cytosol)
   Genes: CLOINNGCF_020709335_04620

18. DUTP cytidine 5'-phosphotransferase (DUCYTP)
   Cytidine + DUTP -> CMP + DUDP + H+  (cytosol)
   Genes: CLOINNGCF_020709335_04620

19. Deoxyuridine phosphorylase (DURIPP_1)
   Deoxyuridine + Phosphate <-> 2-Deoxy-D-ribose 1-phosphate + Uracil  (cytosol)
   Genes: CLOINNGCF_020709335_08945 or CLOINNGCF_020709335_16850

20. Purine-nucleoside phosphorylase (Deoxyadenosine) (PUNP2_1)
   Deoxyadenosine + Phosphate <-> 2-Deoxy-D-ribose 1-phosphate + Adenine  (cytosol)
   Genes: CLOINNGCF_020709335_08945

21. Purine-nucleoside phosphorylase (Deoxyguanosine) (PUNP4_1)
   Deoxyguanosine + Phosphate <-> 2-Deoxy-D-ribose 1-phosphate + Guanine  (cytosol)
   Genes: CLOINNGCF_020709335_08945

22. Purine-nucleoside phosphorylase (Deoxyinosine) (PUNP6_1)
   Deoxyinosine + Phosphate <-> 2-Deoxy-D-ribose 1-phosphate + Hypoxanthine  (cytosol)
   Genes: CLOINNGCF_020709335_08945

23. Purine-nucleoside phosphorylase (Inosine) (PUNP5_1)
   Inosine + Phosphate <-> Hypoxanthine + Alpha-D-Ribose 1-phosphate  (cytosol)
   Genes: CLOINNGCF_020709335_08945

24. Purine-nucleoside phosphorylase (Adenosine) (PUNP1_1)
   Adenosine + Phosphate <-> Adenine + Alpha-D-Ribose 1-phosphate  (cytosol)
   Genes: CLOINNGCF_020709335_08945

25. Purine-nucleoside phosphorylase (Xanthosine) (PUNP7_1)
   Phosphate + Xanthosine <-> Alpha-D-Ribose 1-phosphate + Xanthine  (cytosol)
   Genes: CLOINNGCF_020709335_08945

26. Pyrimidine-nucleoside phosphorylase (cytosine) (PYNP1_1)
   Cytidine + Phosphate <-> Cytosine + Alpha-D-Ribose 1-phosphate  (cytosol)
   Genes: CLOINNGCF_020709335_16850

27. DUTP uridine 5'-phosphotransferase (DUUPP)
   DUTP + Uridine -> DUDP + UMP + H+  (cytosol)
   Genes: CLOINNGCF_020709335_04620

28. 5-Methylcytosine aminohydrolase (MCSNAH), EC 3.5.4.1
   5-Methylcytosine + H2O + H+ -> Ammonium + Thymine  (cytosol)
   Genes: CLOINNGCF_020709335_02605

29. Nucleoside triphosphate pyrophosphorylase (ditp) (NTPP10_1)
   DITP(4-) + H2O -> DIMP C10H12N4O7P + Diphosphate + H+  (cytosol)
   Genes: CLOINNGCF_020709335_12360

30. Nucleoside triphosphate pyrophosphorylase (xtp) (NTPP11_1)
   H2O + XTP -> Diphosphate + Xanthosine 5'-phosphate + H+  (cytosol)
   Genes: CLOINNGCF_020709335_12360

31. Nucleoside triphosphate pyrophosphorylase (dgtp) (NTPP1_1)
   DGTP + H2O -> DGMP + Diphosphate + H+  (cytosol)
   Genes: CLOINNGCF_020709335_12360

32. Nucleoside triphosphate pyrophosphorylase (gtp) (NTPP2_1)
   GTP + H2O -> GMP + Diphosphate + H+  (cytosol)
   Genes: CLOINNGCF_020709335_12360

33. Nucleoside triphosphate pyrophosphorylase (utp) (NTPP8_1)
   H2O + UTP -> Diphosphate + UMP + H+  (cytosol)
   Genes: CLOINNGCF_020709335_12360

34. Nucleoside triphosphate pyrophosphorylase (itp) (NTPP9_1)
   H2O + ITP -> IMP + Diphosphate + H+  (cytosol)
   Genes: CLOINNGCF_020709335_12360

35. Purine-nucleoside phosphorylase (Guanosine) (PUNP3_1)
   Guanosine + Phosphate -> Guanine + Alpha-D-Ribose 1-phosphate  (cytosol)
   Genes: CLOINNGCF_020709335_08945

36. Pyrimidine-nucleoside phosphorylase (uracil) (PYNP2r_1)
   Phosphate + Uridine -> Alpha-D-Ribose 1-phosphate + Uracil  (cytosol)
   Genes: CLOINNGCF_020709335_16850

37. UTP cytidine 5'-phosphotransferase (UCPP)
   Cytidine + UTP -> CMP + UDP + H+  (cytosol)
   Genes: CLOINNGCF_020709335_04620

38. DCTP uridine 5'-phosphotransferase (UDCTPP)
   DCTP + Uridine -> DCDP + UMP + H+  (cytosol)
   Genes: CLOINNGCF_020709335_04620

39. UTP uridine 5'-phosphotransferase (UDUPP)
   Uridine + UTP -> UDP + UMP + H+  (cytosol)
   Genes: CLOINNGCF_020709335_04620

40. Uridine kinase (ATP:Uridine) (URIK1_1)
   ATP + Uridine -> ADP + UMP + H+  (cytosol)
   Genes: CLOINNGCF_020709335_04620

41. Uridine kinase (GTP:Uridine) (URIK2_1)
   GTP + Uridine -> GDP + UMP + H+  (cytosol)
   Genes: CLOINNGCF_020709335_04620

42. Uridine kinase (ITP:Uridine) (URIK3_1)
   ITP + Uridine -> IDP + UMP + H+  (cytosol)
   Genes: CLOINNGCF_020709335_04620

43. ITP cytidine 5'-phosphotransferase (UUPP)
   Cytidine + ITP -> CMP + IDP + H+  (cytosol)
   Genes: CLOINNGCF_020709335_16425